Cardiolipin Biosynthesis CL(14:0/18:0/22:5(7Z,10Z,13Z,16Z,19Z)/22:5(4Z,7Z,10Z,13Z,16Z)) (SMP0200766)

Organism: Homo sapiens
Category: Metabolite Pathway / Metabolic

Reactions among these elements:
1. Dihydroxyacetone phosphate + NADH => Glycerol 3-phosphate + NAD; catalyst: Glycerol-3-phosphate dehydrogenase [NAD(+)], cytoplasmic (GPD1)
2. CDP-DG(14:0/18:0) + Glycerol 3-phosphate => PGP(14:0/18:0) + Cytidine monophosphate; catalyst: CDP-diacylglycerol--glycerol-3-phosphate 3-phosphatidyltransferase, mitochondrial
3. Tetradecanoyl-CoA  + Glycerol 3-phosphate => Coenzyme A + LysoPA(14:0/0:0); catalyst: Glycerol-3-phosphate acyltransferase (GPAM), glycerol-3-phosphate acyltransferase
4. LysoPA(14:0/0:0) + Stearoyl-CoA => Coenzyme A + PA(14:0/18:0); catalyst: 1-Acyl-sn-glycerol-3-phosphate acyltransferase epsilon

Proteins:
Glycerol-3-phosphate dehydrogenase [NAD(+)], cytoplasmic (GPD1, P21695); 1-Acyl-sn-glycerol-3-phosphate acyltransferase epsilon (AGPAT5, Q9NUQ2); Phosphatidate cytidylyltransferase 2 (CDS2, O95674); CDP-diacylglycerol--glycerol-3-phosphate 3-phosphatidyltransferase, mitochondrial (PGS1, Q32NB8); Phosphatidylglycerophosphatase and protein-tyrosine phosphatase 1 (PTPMT1, Q8WUK0); Cardiolipin synthase (CRLS1, Q9UJA2); Glycerol-3-phosphate acyltransferase

Genes in the diagram:
GPAM

Metabolites:
CDP-DG(14:0/18:0); CDP-DG(22:5(7Z,10Z,13Z,16Z,19Z)/22:5(4Z,7Z,10Z,13Z,16Z)); Coenzyme A; Cytidine monophosphate; Cytidine triphosphate; Dihydroxyacetone phosphate; Glycerol 3-phosphate; Hydrogen Ion; LysoPA(14:0/0:0); NAD; NADH; PA(14:0/18:0); PG(16:0/16:0); PGP(14:0/18:0); Phosphate; Pyrophosphate; Stearoyl-CoA; Tetradecanoyl-CoA ; Water

Summary:
Cardiolipin (CL) is an important component of the inner mitochondrial membrane where it constitutes about 20% of the total lipid composition. It is essential for the optimal function of numerous enzymes that are involved in mitochondrial energy metabolism (Wikipedia). Cardiolipin biosynthesis occurs mainly in the mitochondria, but there also exists an alternative synthesis route for CDP-diacylglycerol that takes place in the endoplasmic reticulum. This second route may supplement this pathway. All membrane-localized enzymes are coloured dark green in the image. First, dihydroxyacetone phosphate (or glycerone phosphate) from glycolysis is used by the cytosolic enzyme glycerol-3-phosphate dehydrogenase [NAD(+)] to synthesize sn-glycerol 3-phosphate. Second, the mitochondrial outer membrane enzyme glycerol-3-phosphate acyltransferase esterifies an acyl-group to the sn-1 position of sn-glycerol 3-phosphate to form 1-acyl-sn-glycerol 3-phosphate (lysophosphatidic acid or LPA). Third, the enzyme 1-acyl-sn-glycerol-3-phosphate acyltransferase converts LPA into phosphatidic acid (PA or 1,2-diacyl-sn-glycerol 3-phosphate) by esterifying an acyl-group to the sn-2 position of the glycerol backbone. PA is then transferred to the inner mitochondrial membrane to continue cardiolipin synthesis. Fourth, magnesium-dependent phosphatidate cytidylyltransferase catalyzes the conversion of PA into CDP-diacylglycerol. Fifth, CDP-diacylglycerol--glycerol-3-phosphate 3-phosphatidyltransferase synthesizes phosphatidylglycerophosphate (PGP). Sixth, phosphatidylglycerophosphatase and protein-tyrosine phosphatase dephosphorylates PGP to form phosphatidylglycerol (PG). Last, cardiolipin synthase catalyzes the synthesis of cardiolipin by transferring a phosphatidyl group from a second CDP-diacylglycerol to PG. It requires a divalent metal cation cofactor.

References:
PMID 16678169, PMID 21173190, PMID 22409430, PMID 18238778, PMID 16460752, PMID 24549054, PMID 7772607, PMID 14702039, PMID 17974005